A KEGG organism pathway
Organism: Thermosulfidibacter takaii (Prokaryotes > Bacteria > Thermosulfidibacterota > Thermosulfidibacter) (part 5 of 5)
Genes are placed on KEGG's reference pathway by orthology. The organism may not use every step.

Further reactions:
- L-Serine <=> 5,10-Methylenetetrahydromethanopterin. L-Serine + 5,6,7,8-Tetrahydromethanopterin <=> 5,10-Methylenetetrahydromethanopterin + Glycine + H2O (R09099, EC 2.1.2.1). Catalysed by glycine hydroxymethyltransferase: glyA.
- Uroporphyrinogen I <=> Coproporphyrinogen I. Uroporphyrinogen I <=> Coproporphyrinogen I + 4 CO2 (R04972, EC 4.1.1.37). Catalysed by uroporphyrinogen decarboxylase: hemE.
- Hydroxyproline <=> L-1-Pyrroline-3-hydroxy-5-carboxylate. Hydroxyproline + NAD+ <=> L-1-Pyrroline-3-hydroxy-5-carboxylate + NADH + H+ (R03291, EC 1.5.1.2). Catalysed by pyrroline-5-carboxylate reductase: TST_0150, TST_1701.
- Hydroxyproline <=> L-1-Pyrroline-3-hydroxy-5-carboxylate. Hydroxyproline + NADP+ <=> L-1-Pyrroline-3-hydroxy-5-carboxylate + NADPH + H+ (R03293, EC 1.5.1.2). Catalysed by pyrroline-5-carboxylate reductase: TST_0150, TST_1701.
- UMP <=> UTP. UTP + H2O <=> UMP + Diphosphate (R00662, EC 3.6.1.9, 3.6.1.-). Catalysed by nucleoside triphosphate diphosphatase: yabN; nucleoside triphosphate pyrophosphatase: maf.
- UMP <=> Uridine. UMP + H2O <=> Uridine + Orthophosphate (R00963, EC 3.1.3.5). Catalysed by 5'/3'-nucleotidase: surE.
- UMP <=> Uracil. UMP + Diphosphate <=> Uracil + 5-Phospho-alpha-D-ribose 1-diphosphate (R00966, EC 2.4.2.9). Catalysed by pyrimidine operon attenuation protein / uracil phosphoribosyltransferase: pyrR (TST_0879).
- Thiamin diphosphate <=> Thiamin monophosphate. Thiamin diphosphate + H2O <=> Thiamin monophosphate + Orthophosphate (R00615, EC 3.6.1.15). Catalysed by nucleoside-triphosphatase: TST_1574.
- Thiamin diphosphate <=> Thiamin triphosphate. Thiamin diphosphate + ADP <=> Thiamin triphosphate + AMP (R11319, EC 2.7.4.3). Catalysed by adenylate kinase: adk.
- Inositol 1-phosphate <=> myo-Inositol. Inositol 1-phosphate + H2O <=> myo-Inositol + Orthophosphate (R01185, EC 3.1.3.25). Catalysed by myo-inositol-1(or 4)-monophosphatase: suhB.
- 2-Polyprenyl-6-methoxy-1,4-benzoquinone <=> 2-Polyprenyl-3-methyl-6-methoxy-1,4-benzoquinone. 2-Polyprenyl-6-methoxy-1,4-benzoquinone + S-Adenosyl-L-methionine <=> 2-Polyprenyl-3-methyl-6-methoxy-1,4-benzoquinone + S-Adenosyl-L-homocysteine (R08774). Catalysed by demethylmenaquinone methyltransferase / 2-methoxy-6-polyprenyl-1,4-benzoquinol methylase: ubiE.
- Links Ubiquinol and Ubiquinone. 2 Ubiquinol + Oxygen + 4 H+ <=> 2 Ubiquinone + 2 H2O + 4 H+ (R11325, EC 7.1.1.7). Catalysed by cytochrome bd ubiquinol oxidase subunit I: cydA (TST_0109); cytochrome bd ubiquinol oxidase subunit II: cydB (TST_0110).
- L-Aspartate 4-semialdehyde <=> L-Homocysteine. Hydrogen sulfide + L-Aspartate 4-semialdehyde + 2 Reduced ferredoxin + 2 H+ <=> L-Homocysteine + H2O + 2 Oxidized ferredoxin (R12505, EC 2.8.1.16). Catalysed by L-aspartate semialdehyde sulfurtransferase: TST_1097, TST_1600; L-aspartate semialdehyde sulfurtransferase ferredoxin: TST_1132, TST_1601.
- meso-2,6-Diaminoheptanedioate <=> UDP-N-acetylmuramoyl-L-alanyl-gamma-D-glutamyl-meso-2,6-diaminopimelate. ATP + UDP-N-acetylmuramoyl-L-alanyl-D-glutamate + meso-2,6-Diaminoheptanedioate <=> ADP + Orthophosphate + UDP-N-acetylmuramoyl-L-alanyl-gamma-D-glutamyl-meso-2,6-diaminopimelate (R02788, EC 6.3.2.13). Catalysed by UDP-N-acetylmuramoyl-L-alanyl-D-glutamate--2,6-diaminopimelate ligase: TST_1055.
- UDP-N-acetylmuramoyl-L-alanyl-gamma-D-glutamyl-meso-2,6-diaminopimelate <=> UDP-N-acetylmuramoyl-L-alanyl-D-glutamyl-6-carboxy-L-lysyl-D-alanyl-D-alanine. ATP + UDP-N-acetylmuramoyl-L-alanyl-gamma-D-glutamyl-meso-2,6-diaminopimelate + D-Alanyl-D-alanine <=> ADP + Orthophosphate + UDP-N-acetylmuramoyl-L-alanyl-D-glutamyl-6-carboxy-L-lysyl-D-alanyl-D-alanine (R04617, EC 6.3.2.10). Catalysed by UDP-N-acetylmuramoyl-tripeptide--D-alanyl-D-alanine ligase: murF (TST_1054).
- UDP-N-acetylmuramoyl-L-alanyl-D-glutamyl-6-carboxy-L-lysyl-D-alanyl-D-alanine <=> Undecaprenyl-diphospho-N-acetylmuramoyl-L-alanyl-D-glutamyl-meso-2,6-diaminopimeloyl-D-alanyl-D-alanine. UDP-N-acetylmuramoyl-L-alanyl-D-glutamyl-6-carboxy-L-lysyl-D-alanyl-D-alanine + di-trans,poly-cis-Undecaprenyl phosphate <=> UMP + Undecaprenyl-diphospho-N-acetylmuramoyl-L-alanyl-D-glutamyl-meso-2,6-diaminopimeloyl-D-alanyl-D-alanine (R05630, EC 2.7.8.13). Catalysed by phospho-N-acetylmuramoyl-pentapeptide-transferase: mraY (TST_1053).
- Undecaprenyl-diphospho-N-acetylmuramoyl-L-alanyl-D-glutamyl-meso-2,6-diaminopimeloyl-D-alanyl-D-alanine <=> Undecaprenyl-diphospho-N-acetylmuramoyl-(N-acetylglucosamine)-L-alanyl-D-glutamyl-meso-2,6-diaminopimeloyl-D-alanyl-D-alanine. Undecaprenyl-diphospho-N-acetylmuramoyl-L-alanyl-D-glutamyl-meso-2,6-diaminopimeloyl-D-alanyl-D-alanine + UDP-N-acetyl-alpha-D-glucosamine <=> Undecaprenyl-diphospho-N-acetylmuramoyl-(N-acetylglucosamine)-L-alanyl-D-glutamyl-meso-2,6-diaminopimeloyl-D-alanyl-D-alanine + UDP (R05032, EC 2.4.1.227). Catalysed by UDP-N-acetylglucosamine--N-acetylmuramyl-(pentapeptide) pyrophosphoryl-undecaprenol N-acetylglucosamine transferase: murG (TST_1051).
- UDP-glucose <=> D-Glucose 1-phosphate. UDP-glucose + H2O <=> UMP + D-Glucose 1-phosphate (R00287, EC 3.6.1.9). Catalysed by nucleoside triphosphate diphosphatase: yabN.
- D-Glucose + ADP-glucose <=> alpha,alpha-Trehalose. ADP-glucose + D-Glucose <=> alpha,alpha-Trehalose + ADP (R08946, EC 2.4.1.245). Catalysed by trehalose synthase: treT (TST_0833).
- UDP-glucose <=> alpha,alpha'-Trehalose 6-phosphate. UDP-glucose + alpha-D-Glucose 6-phosphate <=> UDP + alpha,alpha'-Trehalose 6-phosphate (R02737, EC 2.4.1.15). Catalysed by trehalose 6-phosphate synthase/phosphatase: otsA (TST_0835).
- alpha,alpha'-Trehalose 6-phosphate <=> alpha,alpha-Trehalose. alpha,alpha'-Trehalose 6-phosphate + H2O <=> alpha,alpha-Trehalose + Orthophosphate (R02778, EC 3.1.3.12). Catalysed by trehalose 6-phosphate synthase/phosphatase: otsA.
- UDP-glucose <=> alpha,alpha-Trehalose. UDP-glucose + D-Glucose <=> alpha,alpha-Trehalose + UDP (R11306, EC 2.4.1.245). Catalysed by trehalose synthase: treT.
- D-Glucuronolactone <=> D-Glucarate. D-Glucuronolactone + NAD+ + 2 H2O <=> D-Glucarate + NADH + H+ (R02957, EC 1.2.1.3). Catalysed by aldehyde dehydrogenase (NAD+): TST_0179.
- Indole-3-acetaldehyde <=> Indole-3-acetate. Indole-3-acetaldehyde + NAD+ + H2O <=> Indole-3-acetate + NADH + H+ (R02678, EC 1.2.1.3). Catalysed by aldehyde dehydrogenase (NAD+): TST_0179.
- Phenylacetyl-CoA <=> Phenylacetic acid. Phenylacetyl-CoA + H2O <=> Phenylacetic acid + CoA (R09840, EC 3.1.2.-). Catalysed by acyl-CoA thioesterase: paaI (TST_1076).
- 3-Hydroxyanthranilate <=> Cinnavalininate. 2 3-Hydroxyanthranilate + 4 Oxygen <=> Cinnavalininate + 2 Superoxide + 2 Hydrogen peroxide + 2 H+ (R02670, EC 1.11.1.21). Catalysed by catalase-peroxidase: katG.
- Nicotinate D-ribonucleotide <=> Nicotinate. Nicotinate D-ribonucleotide + Diphosphate + ADP + Orthophosphate <=> Nicotinate + 5-Phospho-alpha-D-ribose 1-diphosphate + ATP + H2O + H+ (R01724, EC 6.3.4.21). Catalysed by nicotinate phosphoribosyltransferase: pncB (TST_0864).
- Nicotinate <=> Nicotinamide. Nicotinamide + H2O <=> Nicotinate + Ammonia (R01268, EC 3.5.1.19). Catalysed by nicotinamidase/pyrazinamidase: pncA (TST_0684).
- Nicotinate D-ribonucleotide <=> Deamino-NAD+. Deamino-NAD+ + H2O <=> AMP + Nicotinate D-ribonucleotide (R03004, EC 3.6.1.9). Catalysed by nucleoside triphosphate diphosphatase: yabN.
- Nicotinate D-ribonucleotide <=> Nicotinate D-ribonucleoside. Nicotinate D-ribonucleotide + H2O <=> Nicotinate D-ribonucleoside + Orthophosphate (R03346, EC 3.1.3.5). Catalysed by 5'/3'-nucleotidase: surE.
- NAD+ <=> NADP+. ATP + NAD+ <=> ADP + NADP+ (R00104, EC 2.7.1.23). Catalysed by NAD+ kinase: ppnK (TST_1355).
- NAD+ <=> Nicotinamide. NAD+ + Histone N6-acetyl-L-lysine + H2O <=> Nicotinamide + Histone-L-lysine + O-Acetyl-ADP-ribose + H+ (R10633, EC 2.3.1.286). Catalysed by NAD-dependent protein deacetylase/lipoamidase: TST_1038, TST_1459.
- NAD+ <=> Nicotinamide. NAD+ + Protein N6-acetyl-L-lysine + H2O <=> Nicotinamide + Protein lysine + O-Acetyl-ADP-ribose + H+ (R10634, EC 2.3.1.286). Catalysed by NAD-dependent protein deacetylase/lipoamidase: TST_1038, TST_1459.
- dGDP <=> dGTP. dGTP + Pyruvate <=> dGDP + Phosphoenolpyruvate (R01858, EC 2.7.1.40). Catalysed by pyruvate kinase: pyk.
- dGDP <=> dGMP. ATP + dGMP <=> ADP + dGDP (R02090, EC 2.7.4.8). Catalysed by guanylate kinase: gmk.
- dCDP <=> dCMP. ATP + dCMP <=> ADP + dCDP (R01665, EC 2.7.4.25). Catalysed by CMP/dCMP kinase: cmk.
- L-Alanine <=> D-Alanine (R00401, EC 5.1.1.1). Catalysed by alanine racemase: alr (TST_1758).
- Formate <=> CO2. Formate + Coenzyme F420 <=> CO2 + Reduced coenzyme F420 (R10797, EC 1.17.98.3). Catalysed by formate dehydrogenase (coenzyme F420) beta subunit: TST_1517, TST_1524.
- Indole <=> L-Tryptophan. L-Serine + Indole <=> L-Tryptophan + H2O (R00674, EC 4.2.1.20). Catalysed by tryptophan synthase alpha chain: trpA; tryptophan synthase beta chain: TST_1489; tryptophan synthase beta chain: TST_0243.
- O-Phospho-L-serine <=> L-Cysteine. O-Phospho-L-serine + Hydrogen sulfide <=> L-Cysteine + Orthophosphate (R07274, EC 2.5.1.47). Catalysed by cysteine synthase: cysK.
- dTTP <=> dTMP. dTTP + H2O <=> dTMP + Diphosphate (R11323, EC 3.6.1.9, 3.6.1.-). Catalysed by nucleoside triphosphate diphosphatase: yabN; nucleoside triphosphate pyrophosphatase: maf.
- Thymidine <=> dTMP. dTMP + H2O <=> Thymidine + Orthophosphate (R01569, EC 3.1.3.5). Catalysed by 5'/3'-nucleotidase: surE.
- 7,8-Diaminononanoate <=> 8-Amino-7-(carboxyamino)nonanoate. 7,8-Diaminononanoate + CO2 <=> 8-Amino-7-(carboxyamino)nonanoate (R12933, EC 6.3.3.3). Catalysed by dethiobiotin synthetase: bioD.
- 3-Hydroxypimeloyl-CoA <=> 3-Oxopimeloyl-CoA. 3-Hydroxypimeloyl-CoA + NAD+ <=> 3-Oxopimeloyl-CoA + NADH + H+ (R05305, EC 1.1.1.35). Catalysed by 3-hydroxyacyl-CoA dehydrogenase: fadN.
- 3-Oxopimeloyl-CoA <=> Glutaryl-CoA. 3-Oxopimeloyl-CoA + CoA <=> Glutaryl-CoA + Acetyl-CoA (R05586, EC 2.3.1.16). Catalysed by acetyl-CoA acyltransferase: fadA.
- Biotin <=> Biotinyl-5'-AMP. ATP + Biotin <=> Diphosphate + Biotinyl-5'-AMP (R01074, EC 6.3.4.15). Catalysed by BirA family transcriptional regulator, biotin operon repressor / biotin---[acetyl-CoA-carboxylase] ligase: birA (TST_0848).
- Biotinyl-5'-AMP <=> Holo-[carboxylase]. Biotinyl-5'-AMP + Apo-[carboxylase] <=> AMP + Holo-[carboxylase] (R05145, EC 6.3.4.15). Catalysed by BirA family transcriptional regulator, biotin operon repressor / biotin---[acetyl-CoA-carboxylase] ligase: birA.
- Maltose <=> D-Glucose. Amylose + n D-Glucose <=> n Maltose (R05196, EC 2.4.1.25). Catalysed by 4-alpha-glucanotransferase: TST_1208.
- O-Acetyl-L-serine <=> S-Sulfo-L-cysteine. O-Acetyl-L-serine + Thiosulfate <=> S-Sulfo-L-cysteine + Acetate (R03132, EC 2.5.1.144). Catalysed by S-sulfo-L-cysteine synthase (O-acetyl-L-serine-dependent): cysM (TST_0212).
- (2S)-3-Sulfolactaldehyde <=> (S)-3-Sulfolactate. (2S)-3-Sulfolactaldehyde + NAD+ + H2O <=> (S)-3-Sulfolactate + NADH + H+ (R11677, EC 1.2.1.97). Catalysed by 3-sulfolactaldehyde dehydrogenase: gapN.
- 3-Dehydrosphinganine <=> Oxidized ceramide. 3-Dehydrosphinganine + Acyl-CoA <=> Oxidized ceramide + CoA (R13552, EC 2.3.1.-). Catalysed by bacterial ceramide synthase: TST_1265.
- Reduced FMN <=> Prenylated FMNH2. Dimethylallyl phosphate + Reduced FMN <=> Prenylated FMNH2 + Orthophosphate (R11225, EC 2.5.1.129). Catalysed by flavin prenyltransferase: ubiX.
- Molybdoenzyme molybdenum cofactor <=> Guanylyl molybdenum cofactor. Molybdoenzyme molybdenum cofactor + GTP <=> Guanylyl molybdenum cofactor + Diphosphate (R11581, EC 2.7.7.77). Catalysed by molybdenum cofactor guanylyltransferase: mobA (TST_0082).
- Propanoate <=> Propanoyl-CoA. ATP + Propanoate + CoA <=> ADP + Orthophosphate + Propanoyl-CoA (R00920, EC 6.2.1.13). Catalysed by acetate---CoA ligase (ADP-forming) subunit beta: TST_0470, TST_1089; acetate---CoA ligase (ADP-forming): TST_1091, TST_1554.
- D-Tagatose 6-phosphate <=> D-Tagatose 1,6-bisphosphate. D-Tagatose 6-phosphate + ATP <=> D-Tagatose 1,6-bisphosphate + ADP (R03236, EC 2.7.1.11). Catalysed by 6-phosphofructokinase 2: fruK.
- D-Tagatose 6-phosphate <=> D-Tagatose 1,6-bisphosphate. CTP + D-Tagatose 6-phosphate <=> CDP + D-Tagatose 1,6-bisphosphate (R03237, EC 2.7.1.11). Catalysed by 6-phosphofructokinase 2: fruK.
- D-Tagatose 6-phosphate <=> D-Tagatose 1,6-bisphosphate. UTP + D-Tagatose 6-phosphate <=> UDP + D-Tagatose 1,6-bisphosphate (R03238, EC 2.7.1.11). Catalysed by 6-phosphofructokinase 2: fruK.
- D-Tagatose 6-phosphate <=> D-Tagatose 1,6-bisphosphate. ITP + D-Tagatose 6-phosphate <=> IDP + D-Tagatose 1,6-bisphosphate (R03239, EC 2.7.1.11). Catalysed by 6-phosphofructokinase 2: fruK.
- myo-Inositol 4-phosphate <=> myo-Inositol. myo-Inositol 4-phosphate + H2O <=> myo-Inositol + Orthophosphate (R01186, EC 3.1.3.25). Catalysed by myo-inositol-1(or 4)-monophosphatase: suhB.
- 1D-myo-Inositol 3-phosphate <=> CDP-1L-myo-inositol. CTP + 1D-myo-Inositol 3-phosphate <=> Diphosphate + CDP-1L-myo-inositol (R09669, EC 2.7.7.74). Catalysed by 1L-myo-inositol 1-phosphate cytidylyltransferase / CDP-L-myo-inositol myo-inositolphosphotransferase: TST_0884.
- CDP-1L-myo-inositol <=> Bis(1L-myo-inositol)-3,1'-phosphate 1-phosphate. CDP-1L-myo-inositol + 1D-myo-Inositol 3-phosphate <=> CMP + Bis(1L-myo-inositol)-3,1'-phosphate 1-phosphate (R09670, EC 2.7.8.34). Catalysed by 1L-myo-inositol 1-phosphate cytidylyltransferase / CDP-L-myo-inositol myo-inositolphosphotransferase: TST_0884.
- 4-Aminobutyraldehyde <=> 4-Aminobutanoate. 4-Aminobutyraldehyde + NADP+ + H2O <=> 4-Aminobutanoate + NADPH + H+ (R01986, EC 1.2.1.3). Catalysed by aldehyde dehydrogenase (NAD+): TST_0179.
- 4-Aminobutyraldehyde <=> 4-Aminobutanoate. 4-Aminobutyraldehyde + NAD+ + H2O <=> 4-Aminobutanoate + NADH + H+ (R02549, EC 1.2.1.3). Catalysed by aldehyde dehydrogenase (NAD+): TST_0179.
- N-Methylhydantoin <=> N-Carbamoylsarcosine. ATP + N-Methylhydantoin + 2 H2O <=> ADP + Orthophosphate + N-Carbamoylsarcosine (R03187, EC 3.5.2.14). Catalysed by N-methylhydantoinase A: hyuA (TST_0772); N-methylhydantoinase B: hyuB (TST_0757).
- 3'-Phosphoadenylyl sulfate <=> Adenylyl sulfate. 3'-Phosphoadenylyl sulfate + H2O <=> Adenylyl sulfate + Orthophosphate (R00508, EC 3.1.3.7). Catalysed by bifunctional oligoribonuclease and PAP phosphatase NrnA: TST_0106.
- sn-Glycerol 3-phosphate <=> Glycerone phosphate. sn-Glycerol 3-phosphate + NAD+ <=> Glycerone phosphate + NADH + H+ (R00842, EC 1.1.1.94). Catalysed by glycerol-3-phosphate dehydrogenase (NAD(P)+): gpsA (TST_0976).
- sn-Glycerol 3-phosphate <=> Glycerone phosphate. sn-Glycerol 3-phosphate + NADP+ <=> Glycerone phosphate + NADPH + H+ (R00844, EC 1.1.1.94). Catalysed by glycerol-3-phosphate dehydrogenase (NAD(P)+): gpsA.
- sn-Glycerol 3-phosphate <=> Glycerone phosphate. sn-Glycerol 3-phosphate + FAD <=> Glycerone phosphate + FADH2 (R00848, EC 1.1.5.3). Catalysed by glycerol-3-phosphate dehydrogenase: glpA (TST_0357).
- sn-Glycerol 3-phosphate <=> 1-Acyl-sn-glycerol 3-phosphate. Acyl phosphate + sn-Glycerol 3-phosphate <=> 1-Acyl-sn-glycerol 3-phosphate + Orthophosphate (R12241, EC 2.3.1.275). Catalysed by acyl phosphate:glycerol-3-phosphate acyltransferase: plsY (TST_0051).
- Acylglycerone phosphate <=> O-Alkylglycerone phosphate. Acylglycerone phosphate + Long-chain alcohol <=> O-Alkylglycerone phosphate + Long-chain acid anion (R04311, EC 2.5.1.26). Catalysed by alkyldihydroxyacetonephosphate synthase: TST_0358.
- N-Acetyl-D-glucosamine 6-phosphate <=> D-Glucosamine 6-phosphate. N-Acetyl-D-glucosamine 6-phosphate + H2O <=> D-Glucosamine 6-phosphate + Acetate (R02059, EC 3.5.1.25). Catalysed by N-acetylglucosamine-6-phosphate deacetylase: nagA (TST_1636).
- 4-Deoxy-L-threo-hex-4-enopyranuronate <=> 5-Dehydro-4-deoxy-D-glucuronate (R13196, EC 4.2.99.25). Catalysed by unsaturated pyranuronate lyase: TST_1172.
- CDP-diacylglycerol <=> Phosphatidylglycerophosphate. CDP-diacylglycerol + sn-Glycerol 3-phosphate <=> CMP + Phosphatidylglycerophosphate (R01801, EC 2.7.8.5). Catalysed by CDP-diacylglycerol---glycerol-3-phosphate 3-phosphatidyltransferase: TST_0975.
- Phosphatidylglycerophosphate <=> Phosphatidylglycerol. Phosphatidylglycerophosphate + H2O <=> Phosphatidylglycerol + Orthophosphate (R02029, EC 3.1.3.27). Catalysed by phosphatidylglycerophosphatase A: pgpA (TST_1190).
- CDP-diacylglycerol + Phosphatidylglycerol <=> Cardiolipin. Phosphatidylglycerol + CDP-diacylglycerol <=> Cardiolipin + CMP (R02030, EC 2.7.8.41). Catalysed by cardiolipin synthase (CMP-forming): TST_0719.
- D-Glucose 6-phosphate <=> D-Glucose. ATP + D-Glucose <=> ADP + D-Glucose 6-phosphate (R00299, EC 2.7.1.2). Catalysed by glucokinase: glk.
- D-Glucose 6-phosphate <=> D-Fructose 6-phosphate (R00771, EC 5.3.1.9). Catalysed by glucose-6-phosphate isomerase: pgi.
- D-Glucose 6-phosphate <=> 1D-myo-Inositol 3-phosphate (R07324, EC 5.5.1.4). Catalysed by myo-inositol-1-phosphate synthase: TST_0883.
- Cys-Gly <=> Glycine + L-Cysteine. Cys-Gly + H2O <=> L-Cysteine + Glycine (R00899, EC 3.4.11.1). Catalysed by leucyl aminopeptidase: pepA (TST_0823).
- R-S-Cysteinylglycine <=> S-Substituted L-cysteine. R-S-Cysteinylglycine + H2O <=> S-Substituted L-cysteine + Glycine (R04951, EC 3.4.11.1). Catalysed by leucyl aminopeptidase: pepA.
- L-Fuculose 1-phosphate <=> Glycerone phosphate. L-Fuculose 1-phosphate <=> Glycerone phosphate + (S)-Lactaldehyde (R02262, EC 4.1.2.17). Catalysed by L-fuculose-phosphate aldolase: fucA.
- Nitroalkane <=> Nitrite. Ethylnitronate + Oxygen + Reduced FMN <=> Acetaldehyde + Nitrite + FMN + H2O (R00025, EC 1.13.12.16). Catalysed by nitronate monooxygenase: TST_1711.
- ITP <=> IMP. ITP + H2O <=> IMP + Diphosphate (R00720, EC 3.6.1.66). Catalysed by XTP/dITP diphosphohydrolase: rdgB; nucleoside triphosphate diphosphatase: yabN.
- ITP <=> IDP. ATP + IDP <=> ADP + ITP (R00722, EC 2.7.4.6). Catalysed by nucleoside-diphosphate kinase: ndk.
- D-Sorbitol <=> D-Fructose. D-Sorbitol + NAD+ <=> D-Fructose + NADH + H+ (R00875, EC 1.1.1.14). Catalysed by L-iditol 2-dehydrogenase: gutB.
- Cob(I)alamin <=> Cobamide coenzyme. ATP + Cob(I)alamin <=> Triphosphate + Cobamide coenzyme (R01492, EC 2.5.1.17). Catalysed by cob(I)alamin adenosyltransferase: TST_0288, TST_1021.
- Deoxycytidine <=> dCMP. dCMP + H2O <=> Deoxycytidine + Orthophosphate (R01664, EC 3.1.3.5). Catalysed by 5'/3'-nucleotidase: surE.
- (R)-S-Lactoylglutathione <=> (R)-Lactate. (R)-S-Lactoylglutathione + H2O <=> Glutathione + (R)-Lactate (R01736, EC 3.1.2.6). Catalysed by hydroxyacylglutathione hydrolase: TST_0095, TST_0416, gloB (TST_1182).
- Imidazole-4-acetaldehyde <=> Imidazole-4-acetate. Imidazole-4-acetaldehyde + NAD+ + H2O <=> Imidazole-4-acetate + NADH + H+ (R04065, EC 1.2.1.3). Catalysed by aldehyde dehydrogenase (NAD+): TST_0179.
- Nicotinamide-beta-riboside <=> Nicotinamide D-ribonucleotide. Nicotinamide D-ribonucleotide + H2O <=> Nicotinamide-beta-riboside + Orthophosphate (R02323, EC 3.1.3.5). Catalysed by 5'/3'-nucleotidase: surE.
- Nicotinamide D-ribonucleotide <=> NAD+. NAD+ + H2O <=> AMP + Nicotinamide D-ribonucleotide (R00103, EC 3.6.1.9). Catalysed by nucleoside triphosphate diphosphatase: yabN.
- Nicotinamide D-ribonucleotide <=> NAD+. ATP + Nicotinamide D-ribonucleotide <=> Diphosphate + NAD+ (R00137, EC 2.7.7.1, 2.7.7.18). Catalysed by nicotinamide-nucleotide adenylyltransferase: nadM; nicotinate-nucleotide adenylyltransferase: nadD.
- Deoxyuridine <=> dUMP. dUMP + H2O <=> Deoxyuridine + Orthophosphate (R02102, EC 3.1.3.5). Catalysed by 5'/3'-nucleotidase: surE.
- beta-D-Fructose 6-phosphate <=> alpha-D-Glucose 6-phosphate. alpha-D-Glucose 6-phosphate <=> beta-D-Fructose 6-phosphate (R02740, EC 5.3.1.9). Catalysed by glucose-6-phosphate isomerase: pgi.
- 3-Oxoacyl-[acyl-carrier protein] <=> (3R)-3-Hydroxyacyl-[acyl-carrier protein]. (3R)-3-Hydroxyacyl-[acyl-carrier protein] + NADP+ <=> 3-Oxoacyl-[acyl-carrier protein] + NADPH + H+ (R02767, EC 1.1.1.100). Catalysed by 3-oxoacyl-[acyl-carrier protein] reductase: TST_0723, TST_1327.
- (3R)-3-Hydroxyacyl-[acyl-carrier protein] <=> trans-2,3-Dehydroacyl-[acyl-carrier protein]. (3R)-3-Hydroxyacyl-[acyl-carrier protein] <=> trans-2,3-Dehydroacyl-[acyl-carrier protein] + H2O (R10208, EC 4.2.1.59). Catalysed by 3-hydroxyacyl-[acyl-carrier-protein] dehydratase: fabZ.
- UDP-N-acetylmuramoyl-L-alanine <=> UDP-N-acetylmuramoyl-L-alanyl-D-glutamate. ATP + UDP-N-acetylmuramoyl-L-alanine + D-Glutamate <=> ADP + Orthophosphate + UDP-N-acetylmuramoyl-L-alanyl-D-glutamate (R02783, EC 6.3.2.9). Catalysed by UDP-N-acetylmuramoylalanine--D-glutamate ligase: murD (TST_1052).
- UDP-N-acetylmuramoyl-L-alanyl-gamma-D-glutamyl-L-lysine <=> UDPMurNAc(oyl-L-Ala-D-gamma-Glu-L-Lys-D-Ala-D-Ala). ATP + UDP-N-acetylmuramoyl-L-alanyl-gamma-D-glutamyl-L-lysine + D-Alanyl-D-alanine <=> ADP + Orthophosphate + UDPMurNAc(oyl-L-Ala-D-gamma-Glu-L-Lys-D-Ala-D-Ala) (R04573, EC 6.3.2.10). Catalysed by UDP-N-acetylmuramoyl-tripeptide--D-alanyl-D-alanine ligase: murF.
- UDPMurNAc(oyl-L-Ala-D-gamma-Glu-L-Lys-D-Ala-D-Ala) <=> MurAc(oyl-L-Ala-D-gamma-Glu-L-Lys-D-Ala-D-Ala)-diphospho-undecaprenol. UDPMurNAc(oyl-L-Ala-D-gamma-Glu-L-Lys-D-Ala-D-Ala) + di-trans,poly-cis-Undecaprenyl phosphate <=> UMP + MurAc(oyl-L-Ala-D-gamma-Glu-L-Lys-D-Ala-D-Ala)-diphospho-undecaprenol (R05629, EC 2.7.8.13). Catalysed by phospho-N-acetylmuramoyl-pentapeptide-transferase: mraY.
- MurAc(oyl-L-Ala-D-gamma-Glu-L-Lys-D-Ala-D-Ala)-diphospho-undecaprenol <=> Undecaprenyl-diphospho-N-acetylmuramoyl-(N-acetylglucosamine)-L-alanyl-gamma-D-glutamyl-L-lysyl-D-alanyl-D-alanine. MurAc(oyl-L-Ala-D-gamma-Glu-L-Lys-D-Ala-D-Ala)-diphospho-undecaprenol + UDP-N-acetyl-alpha-D-glucosamine <=> Undecaprenyl-diphospho-N-acetylmuramoyl-(N-acetylglucosamine)-L-alanyl-gamma-D-glutamyl-L-lysyl-D-alanyl-D-alanine + UDP (R05662, EC 2.4.1.227). Catalysed by UDP-N-acetylglucosamine--N-acetylmuramyl-(pentapeptide) pyrophosphoryl-undecaprenol N-acetylglucosamine transferase: murG.
- XTP <=> Xanthosine 5'-phosphate. XTP + H2O <=> Xanthosine 5'-phosphate + Diphosphate (R02720, EC 3.6.1.66). Catalysed by XTP/dITP diphosphohydrolase: rdgB.
- Pantetheine <=> Pantetheine 4'-phosphate. ATP + Pantetheine <=> ADP + Pantetheine 4'-phosphate (R02971, EC 2.7.1.33). Catalysed by type III pantothenate kinase: coaX.
- Vinylacetyl-CoA <=> Crotonoyl-CoA (R03031, EC 5.3.3.3). Catalysed by 4-hydroxybutyryl-CoA dehydratase / vinylacetyl-CoA-Delta-isomerase: abfD.
- UDP-N-acetylmuramoyl-L-alanine <=> UDP-N-acetylmuramate. ATP + UDP-N-acetylmuramate + L-Alanine <=> ADP + Orthophosphate + UDP-N-acetylmuramoyl-L-alanine (R03193, EC 6.3.2.8). Catalysed by UDP-N-acetylmuramate--alanine ligase: murC (TST_1050).
- 4-Trimethylammoniobutanal <=> 4-Trimethylammoniobutanoate. 4-Trimethylammoniobutanal + NAD+ + H2O <=> 4-Trimethylammoniobutanoate + NADH + H+ (R03283, EC 1.2.1.3). Catalysed by aldehyde dehydrogenase (NAD+): TST_0179.
- 2',3'-Cyclic AMP <=> 3'-AMP. 2',3'-Cyclic AMP + H2O <=> 3'-AMP (R03537, EC 3.1.4.16). Catalysed by 2',3'-cyclic-nucleotide 2'-phosphodiesterase: TST_0703.
- 3'-AMP <=> Adenosine. 3'-AMP + H2O <=> Adenosine + Orthophosphate (R01562, EC 3.1.3.6). Catalysed by 5'/3'-nucleotidase: surE.
- 2',3'-Cyclic UMP <=> 3'-UMP. 2',3'-Cyclic UMP + H2O <=> 3'-UMP (R03538, EC 3.1.4.16). Catalysed by 2',3'-cyclic-nucleotide 2'-phosphodiesterase: TST_0703.
- 3'-UMP <=> Uridine. 3'-UMP + H2O <=> Uridine + Orthophosphate (R01877, EC 3.1.3.6). Catalysed by 5'/3'-nucleotidase: surE.
- Carbamate <=> Carbamoyl phosphate. ATP + Carbamate <=> ADP + Carbamoyl phosphate (R01395, EC 6.3.5.5). Catalysed by carbamoyl-phosphate synthase large subunit: carB; carbamoyl-phosphate synthase small subunit: carA.
- D-Allose 6-phosphate <=> D-Allulose 6-phosphate (R09030, EC 5.3.1.6). Catalysed by ribose 5-phosphate isomerase B: rpiB.
- Hydrogen selenide <=> Selenophosphoric acid. ATP + Hydrogen selenide + H2O <=> AMP + Selenophosphoric acid + Orthophosphate (R03595, EC 2.7.9.3). Catalysed by selenide, water dikinase: selD (TST_0516).
- Selenophosphoric acid <=> L-Selenocysteinyl-tRNA(Sec). L-Seryl-tRNA(Sec) + Selenophosphoric acid <=> L-Selenocysteinyl-tRNA(Sec) + Orthophosphate (R08219, EC 2.9.1.1). Catalysed by L-seryl-tRNA(Ser) seleniumtransferase: selA (TST_0949).
- Glutaminyl-tRNA <=> L-Glutamyl-tRNA(Gln). Glutaminyl-tRNA + L-Glutamate + Orthophosphate + ADP <=> L-Glutamyl-tRNA(Gln) + L-Glutamine + ATP + H2O (R03905, EC 6.3.5.7). Catalysed by aspartyl-tRNA(Asn)/glutamyl-tRNA(Gln) amidotransferase subunit A: gatA (TST_0004); aspartyl-tRNA(Asn)/glutamyl-tRNA(Gln) amidotransferase subunit B: gatB (TST_0005); aspartyl-tRNA(Asn)/glutamyl-tRNA(Gln) amidotransferase subunit C: gatC (TST_0964).
- L-Glutamyl-tRNA(Gln) <=> L-Glutamate. ATP + L-Glutamate + tRNA(Gln) <=> AMP + Diphosphate + L-Glutamyl-tRNA(Gln) (R03651, EC 6.1.1.24). Catalysed by nondiscriminating glutamyl-tRNA synthetase: TST_1064.
- 2',3'-Cyclic CMP <=> 3'-CMP. 2',3'-Cyclic CMP + H2O <=> 3'-CMP (R03929, EC 3.1.4.16). Catalysed by 2',3'-cyclic-nucleotide 2'-phosphodiesterase: TST_0703.
- 3'-CMP <=> Cytidine. 3'-CMP + H2O <=> Cytidine + Orthophosphate (R02370, EC 3.1.3.6). Catalysed by 5'/3'-nucleotidase: surE.
- 2-Hydroxyglutarate <=> 2-Hydroxyglutaryl-CoA. Acetyl-CoA + 2-Hydroxyglutarate <=> Acetate + 2-Hydroxyglutaryl-CoA (R04000, EC 2.8.3.12). Catalysed by glutaconate CoA-transferase, subunit A: gctA (TST_1023); glutaconate CoA-transferase, subunit B: gctB (TST_1024).
- 2-Methylbut-2-enoyl-CoA <=> (S)-2-Methylbutanoyl-CoA. (S)-2-Methylbutanoyl-CoA + Acceptor <=> 2-Methylbut-2-enoyl-CoA + Reduced acceptor (R03172, EC 1.3.8.1, 1.3.8.7). Catalysed by butyryl-CoA dehydrogenase: TST_0659; acyl-CoA dehydrogenase: aCADM.
- 5-Hydroxyindoleacetaldehyde <=> 5-Hydroxyindoleacetate. 5-Hydroxyindoleacetaldehyde + NAD+ + H2O <=> 5-Hydroxyindoleacetate + H+ + NADH (R04903, EC 1.2.1.3). Catalysed by aldehyde dehydrogenase (NAD+): TST_0179.
- Selenohomocysteine <=> L-Selenomethionine. Selenohomocysteine + 5-Methyltetrahydropteroyltri-L-glutamate <=> L-Selenomethionine + Tetrahydropteroyltri-L-glutamate (R09365, EC 2.1.1.13). Catalysed by 5-methyltetrahydrofolate--homocysteine methyltransferase: metH.
- L-Selenomethionine <=> Selenomethionyl-tRNA(Met). ATP + L-Selenomethionine + tRNA(Met) <=> AMP + Diphosphate + Selenomethionyl-tRNA(Met) (R04773, EC 6.1.1.10). Catalysed by methionyl-tRNA synthetase: metG (TST_0428).
- 2',3'-Cyclic GMP <=> Guanosine 3'-phosphate. 2',3'-Cyclic GMP + H2O <=> Guanosine 3'-phosphate (R05135, EC 3.1.4.16). Catalysed by 2',3'-cyclic-nucleotide 2'-phosphodiesterase: TST_0703.
- Guanosine 3'-phosphate <=> Guanosine. Guanosine 3'-phosphate + H2O <=> Guanosine + Orthophosphate (R02148, EC 3.1.3.6). Catalysed by 5'/3'-nucleotidase: surE.
- trans-3-Chloroacrylic acid <=> trans-3-Chloroallyl aldehyde. trans-3-Chloroallyl aldehyde + H2O <=> trans-3-Chloroacrylic acid + 2 H+ (R05237, EC 1.2.1.3). Catalysed by aldehyde dehydrogenase (NAD+): TST_0179.
- cis-3-Chloroacrylic acid <=> cis-3-Chloroallyl aldehyde. cis-3-Chloroallyl aldehyde + H2O <=> cis-3-Chloroacrylic acid + 2 H+ (R05238, EC 1.2.1.3). Catalysed by aldehyde dehydrogenase (NAD+): TST_0179.
- Chloroacetic acid <=> Chloroacetaldehyde. Chloroacetaldehyde + NAD+ + H2O <=> Chloroacetic acid + NADH + H+ (R05286, EC 1.2.1.3). Catalysed by aldehyde dehydrogenase (NAD+): TST_0179.
- (S)-2-Aminobutanoate <=> 2-Oxobutanoate. (S)-2-Aminobutanoate + 2-Oxoglutarate <=> 2-Oxobutanoate + L-Glutamate (R10991, EC 2.6.1.42). Catalysed by branched-chain amino acid aminotransferase: e2.6..
- Acyl-[acyl-carrier protein] <=> Acyl phosphate. Acyl-[acyl-carrier protein] + Orthophosphate <=> Acyl phosphate + Acyl-carrier protein (R12240, EC 2.3.1.274). Catalysed by phosphate acyltransferase: plsX (TST_1331).
- Acyl-[acyl-carrier protein] + Malonyl-[acyl-carrier protein] <=> 3-Oxoacyl-[acyl-carrier protein] + CO2 + Acyl-carrier protein (R02768, EC 2.3.1.179). Catalysed by 3-oxoacyl-[acyl-carrier-protein] synthase II: TST_1325.

Other genes on the map:
- atpB (TST_0524): F-type H+-transporting ATPase subunit a [K02108]
- TST_0872: F-type H+-transporting ATPase subunit b [K02109]
- TST_0873: F-type H+-transporting ATPase subunit b [K02109]
- TST_0525: conserved hypothetical protein [K02110]
- atpA (TST_0870): F-type H+-transporting ATPase subunit alpha [K02111; EC 7.1.2.2, 7.2.2.1]
- atpD (TST_0868): F-type H+-transporting ATPase subunit beta [K02112; EC 7.1.2.2, 7.2.2.1]
- atpH (TST_0871): F-type H+-transporting ATPase subunit delta [K02113]
- atpC (TST_0867): F-type H+-transporting ATPase subunit epsilon [K02114]
- atpG (TST_0869): F-type H+-transporting ATPase subunit gamma [K02115]
- waaC (TST_1662): heptosyltransferase I [K02841; EC 2.4.99.23]
- waaF (TST_1770): heptosyltransferase II [K02843; EC 2.4.99.24]
- TST_0321: hypothetical protein [K02847; EC 2.4.99.26]
- mrcA (TST_0931): penicillin-binding protein 1A [K05366; EC 2.4.99.28, 3.4.16.4]
- mrdA (TST_1008): penicillin-binding protein 2 [K05515; EC 3.4.16.4]
- TST_1179: hypothetical protein [K20257; EC 3.1.2.32]

The pathway described above: Metabolic pathways - Thermosulfidibacter takaii
KEGG pathway ttk01100

Modules complete in this genome:
- Lysine biosynthesis, DAP aminotransferase pathway, aspartate => lysine (M00527)
- Valine/isoleucine biosynthesis, pyruvate => valine / 2-oxobutanoate => isoleucine (M00019)
- Cysteine biosynthesis, serine => cysteine (M00021)
- Tryptophan biosynthesis, chorismate => tryptophan (M00023)
- Ornithine biosynthesis, glutamate => ornithine (M00028)
- Adenine ribonucleotide biosynthesis, IMP => ADP,ATP (M00049)
- Guanine ribonucleotide biosynthesis, IMP => GDP,GTP (M00050)
- Pyrimidine ribonucleotide biosynthesis, UMP => UDP/UTP,CDP/CTP (M00052)
- beta-Oxidation, acyl-CoA synthesis (M00086)
- Polyamine biosynthesis, arginine => agmatine => putrescine => spermidine (M00133)
- CMP-KDO biosynthesis, ribulose-5P => CMP-KDO (M00063)
- Succinate dehydrogenase, prokaryotes (M00149)
- Citrate cycle, first carbon oxidation, oxaloacetate => 2-oxoglutarate (M00010)
- Citrate cycle, second carbon oxidation, 2-oxoglutarate => oxaloacetate (M00011)
- Glycolysis, core module involving three-carbon compounds (M00002)
- Gluconeogenesis, oxaloacetate => fructose-6P (M00003)
- PRPP biosynthesis, ribose-5P => PRPP (M00005)
- Glycolysis (Embden-Meyerhof pathway), glucose => pyruvate (M00001)
- NAD biosynthesis, aspartate => quinolinate => NAD (M00115)
- Pentose phosphate pathway, non-oxidative phase, fructose-6P => ribose-5P (M00007)
- Citrate cycle (TCA cycle, Krebs cycle) (M00009)
- Proline biosynthesis, glutamate => proline (M00015)
- Coenzyme A biosynthesis, pantothenate => CoA (M00120)
- Biotin biosynthesis, pimeloyl-ACP/CoA => biotin (M00123)
- F-type ATPase, prokaryotes and chloroplasts (M00157)
- Leucine biosynthesis, 2-oxoisovalerate => 2-oxoisocaproate (M00432)
- Fatty acid biosynthesis, initiation (M00082)
- Fatty acid biosynthesis, elongation (M00083)
- Pyruvate oxidation, pyruvate => acetyl-CoA (M00307)
- Phosphatidylethanolamine (PE) biosynthesis, PA => PS => PE (M00093)
- CAM (Crassulacean acid metabolism), light (M00169)
- Arginine biosynthesis, ornithine => arginine (M00844)
- dTDP-L-Rha biosynthesis, Glc-1P => dTDP-L-Rha (M00793)
- UDP-GlcNAc biosynthesis, prokaryotes, Fru-6P => UDP-GlcNAc (M00909)
- Thiamine biosynthesis, archaea, AIR (+ NAD+) => TMP/TPP (M00896)
- Menaquinone biosynthesis, futalosine pathway (M00930)
- UDP-MurNAc biosynthesis, Fru-6P => UDP-MurNAc (M00995)
- PreQ1 biosynthesis, GTP => 7-Aminomethyl-7-deazaguanine (M00988)
- UDP-GlcA/GalA biosynthesis, UDP-Glc => UDP-GlcA => UDP-GalA (M00999)
- CMP-Leg5Ac7Ac biosynthesis, UDP-BacNAc4NAc => CMP-Leg5Ac7Ac (M01011)
- GDP-Man biosynthesis, Fru-6P => GDP-Man (M01000)

Related pathways:
- Glycolysis / Gluconeogenesis; Citrate cycle (TCA cycle); Pentose phosphate pathway; Pentose and glucuronate interconversions; Fructose and mannose metabolism; Galactose metabolism; Ascorbate and aldarate metabolism; Fatty acid biosynthesis; Fatty acid degradation; Ubiquinone and other terpenoid-quinone biosynthesis; Oxidative phosphorylation; Arginine biosynthesis; Purine metabolism; Pyrimidine metabolism; Alanine, aspartate and glutamate metabolism; Glycine, serine and threonine metabolism; Monobactam biosynthesis; Cysteine and methionine metabolism; Valine, leucine and isoleucine degradation; Valine, leucine and isoleucine biosynthesis; Lysine biosynthesis; Lysine degradation; Arginine and proline metabolism; Carbapenem biosynthesis; Histidine metabolism; Tyrosine metabolism; Phenylalanine metabolism; Benzoate degradation; Tryptophan metabolism; Phenylalanine, tyrosine and tryptophan biosynthesis; Novobiocin biosynthesis; Phenazine biosynthesis; beta-Alanine metabolism; Selenocompound metabolism; D-Amino acid metabolism; Glutathione metabolism; Starch and sucrose metabolism; Amino sugar and nucleotide sugar metabolism; Streptomycin biosynthesis; Polyketide sugar unit biosynthesis; Acarbose and validamycin biosynthesis; Lipopolysaccharide biosynthesis; O-Antigen nucleotide sugar biosynthesis; Exopolysaccharide biosynthesis; Peptidoglycan biosynthesis; Teichoic acid biosynthesis; Glycerolipid metabolism; Inositol phosphate metabolism; Glycerophospholipid metabolism; alpha-Linolenic acid metabolism; Pyruvate metabolism; Chloroalkane and chloroalkene degradation; Aminobenzoate degradation; Glyoxylate and dicarboxylate metabolism; Nitrotoluene degradation; Propanoate metabolism; Butanoate metabolism; C5-Branched dibasic acid metabolism; One carbon pool by folate; Methane metabolism; Carbon fixation by Calvin cycle; Other carbon fixation pathways; Thiamine metabolism; Riboflavin metabolism; Vitamin B6 metabolism; Nicotinate and nicotinamide metabolism; Pantothenate and CoA biosynthesis; Biotin metabolism; Folate biosynthesis; Porphyrin metabolism; Terpenoid backbone biosynthesis; Pinene, camphor and geraniol degradation; Nitrogen metabolism; Sulfur metabolism
